A KEGG organism pathway
Organism: Halanaeroarchaeum sp. HSR-CO (Prokaryotes > Archaea > Methanobacteriota > Halanaeroarchaeum) (part 1 of 5)
The steps and any description are KEGG's general ones. This genome's genes are matched to them by orthology.

Reaction sequence 1 (genes listed for only part of it):
Step 1: Acetyl-CoA + Oxaloacetate <=> Citrate. Citrate + CoA <=> Acetyl-CoA + H2O + Oxaloacetate (R00351, EC 2.3.3.1, 2.3.3.5). Catalysed by citrate synthase: gltA (HSRCO_0369); 2-methylcitrate synthase: gltA2 (HSRCO_0370).
Step 2: Citrate <=> Isocitrate. Citrate <=> cis-Aconitate + H2O (R01325, EC 4.2.1.3). Catalysed by aconitate hydratase A / 2-methylisocitrate dehydratase: acnA (HSRCO_0394). Then: Isocitrate <=> cis-Aconitate + H2O (R01900, EC 4.2.1.3). Catalysed by aconitate hydratase A / 2-methylisocitrate dehydratase: acnA. Alternatively: Citrate <=> Isocitrate (R01324, EC 4.2.1.3). Catalysed by aconitate hydratase A / 2-methylisocitrate dehydratase: acnA.
Step 3: Isocitrate <=> 2-Oxoglutarate. Isocitrate + NADP+ <=> Oxalosuccinate + NADPH + H+ (R01899, EC 1.1.1.42). Catalysed by isocitrate dehydrogenase: icd (HSRCO_2546). Then: Oxalosuccinate <=> 2-Oxoglutarate + CO2 (R00268, EC 1.1.1.42). Catalysed by isocitrate dehydrogenase: icd. Alternatively: Isocitrate + NADP+ <=> 2-Oxoglutarate + CO2 + NADPH + H+ (R00267, EC 1.1.1.42). Catalysed by isocitrate dehydrogenase: icd.
Step 4: 2-Oxoglutarate + Enzyme N6-(lipoyl)lysine => [Dihydrolipoyllysine-residue succinyltransferase] S-succinyldihydrolipoyllysine. Reaction R00621 then R03316 or R01700. No gene is listed for this step.
Step 5: [Dihydrolipoyllysine-residue succinyltransferase] S-succinyldihydrolipoyllysine => Succinyl-CoA + Enzyme N6-(dihydrolipoyl)lysine. Reaction R02570. No gene is listed for this step.
Step 6: Enzyme N6-(dihydrolipoyl)lysine <=> Enzyme N6-(lipoyl)lysine. Enzyme N6-(dihydrolipoyl)lysine + NAD+ <=> Enzyme N6-(lipoyl)lysine + NADH + H+ (R07618, EC 1.8.1.4). Catalysed by dihydrolipoyl dehydrogenase: lpd3 (HSRCO_2691).
- Alternative to steps 4-5: 2-Oxoglutarate <=> Succinyl-CoA. 2 Reduced ferredoxin + Succinyl-CoA + CO2 + 2 H+ <=> 2 Oxidized ferredoxin + 2-Oxoglutarate + CoA (R01197, EC 1.2.7.11, 1.2.7.3). Catalysed by 2-oxoglutarate/2-oxoacid ferredoxin oxidoreductase subunit alpha: porA (HSRCO_0438), porA4 (HSRCO_1097); 2-oxoglutarate/2-oxoacid ferredoxin oxidoreductase subunit beta: porB (HSRCO_0439), porB4 (HSRCO_1096); 2-oxoglutarate ferredoxin oxidoreductase subunit delta: HSRCO_0437.
Step 7: Succinyl-CoA <=> Succinate. ATP + Succinate + CoA <=> ADP + Orthophosphate + Succinyl-CoA (R00405, EC 6.2.1.5). Catalysed by succinyl-CoA synthetase alpha subunit: sucD (HSRCO_2267); succinyl-CoA synthetase beta subunit: sucC (HSRCO_2266). Alternatively: Succinyl-CoA + Acetate <=> Acetyl-CoA + Succinate (R10343, EC 2.8.3.18). Catalysed by succinyl-CoA:acetate CoA-transferase: ach1 (HSRCO_0072), ach1-2 (HSRCO_2760).
Step 8: Succinate <=> Fumarate. Quinone + Succinate <=> Hydroquinone + Fumarate (R02164, EC 1.3.5.1). Catalysed by succinate dehydrogenase flavoprotein subunit: sdhA (HSRCO_2131); succinate dehydrogenase iron-sulfur subunit: frdB (HSRCO_2132); succinate dehydrogenase cytochrome b subunit: sdhC (HSRCO_2134); succinate dehydrogenase membrane anchor subunit: sdhD (HSRCO_2133).
Step 9: Fumarate <=> (S)-Malate. (S)-Malate <=> Fumarate + H2O (R01082, EC 4.2.1.2). Catalysed by fumarate hydratase, class II: fumC (HSRCO_1594).
Step 10: (S)-Malate <=> Oxaloacetate. (S)-Malate + NAD+ <=> Oxaloacetate + NADH + H+ (R00342, EC 1.1.1.37). Catalysed by malate dehydrogenase: mdh (HSRCO_0084).

Reaction sequence 2:
Step 1: Pyruvate <=> (S)-2-Acetolactate. (S)-2-Acetolactate + CO2 <=> 2 Pyruvate (R00226, EC 2.2.1.6). Catalysed by acetolactate synthase I/II/III large subunit: ilvB (HSRCO_0440), ilvB2 (HSRCO_2481); acetolactate synthase I/III small subunit: ilvH (HSRCO_2482).
Step 2: (S)-2-Acetolactate <=> 3-Hydroxy-3-methyl-2-oxobutanoic acid (R05071, EC 1.1.1.86). Catalysed by ketol-acid reductoisomerase: ilvC (HSRCO_2483).
Step 3: 3-Hydroxy-3-methyl-2-oxobutanoic acid => (R)-2,3-Dihydroxy-3-methylbutanoate. (R)-2,3-Dihydroxy-3-methylbutanoate + NADP+ <=> 3-Hydroxy-3-methyl-2-oxobutanoic acid + NADPH + H+ (R04440, EC 1.1.1.86). Catalysed by ketol-acid reductoisomerase: ilvC.
- Alternative to steps 2-3: (S)-2-Acetolactate => (R)-2,3-Dihydroxy-3-methylbutanoate. (R)-2,3-Dihydroxy-3-methylbutanoate + NADP+ <=> (S)-2-Acetolactate + NADPH + H+ (R04439, EC 1.1.1.86). Catalysed by ketol-acid reductoisomerase: ilvC.
Step 4: (R)-2,3-Dihydroxy-3-methylbutanoate <=> 3-Methyl-2-oxobutanoic acid. (R)-2,3-Dihydroxy-3-methylbutanoate <=> 3-Methyl-2-oxobutanoic acid + H2O (R04441, EC 4.2.1.9). Catalysed by dihydroxy-acid dehydratase: ilvD (HSRCO_0573), ilvD2 (HSRCO_1451).
Step 5: 3-Methyl-2-oxobutanoic acid <=> L-Valine. L-Valine + 2-Oxoglutarate <=> 3-Methyl-2-oxobutanoic acid + L-Glutamate (R01214, EC 2.6.1.42). Catalysed by branched-chain amino acid aminotransferase: ilvE (HSRCO_0356).
Step 6: New starting compound: 2-Oxobutanoate <=> (S)-2-Aceto-2-hydroxybutanoate. Pyruvate + 2-Oxobutanoate <=> (S)-2-Aceto-2-hydroxybutanoate + CO2 (R08648, EC 2.2.1.6). Catalysed by acetolactate synthase I/II/III large subunit: ilvB, ilvB2; acetolactate synthase I/III small subunit: ilvH.
Step 7: (S)-2-Aceto-2-hydroxybutanoate <=> (R)-3-Hydroxy-3-methyl-2-oxopentanoate (R05069, EC 1.1.1.86). Catalysed by ketol-acid reductoisomerase: ilvC.
Step 8: (R)-3-Hydroxy-3-methyl-2-oxopentanoate => (R)-2,3-Dihydroxy-3-methylpentanoate. (R)-2,3-Dihydroxy-3-methylpentanoate + NADP+ <=> (R)-3-Hydroxy-3-methyl-2-oxopentanoate + NADPH + H+ (R05068, EC 1.1.1.86). Catalysed by ketol-acid reductoisomerase: ilvC.
Step 9: (R)-2,3-Dihydroxy-3-methylpentanoate <=> (S)-3-Methyl-2-oxopentanoic acid. (R)-2,3-Dihydroxy-3-methylpentanoate <=> (S)-3-Methyl-2-oxopentanoic acid + H2O (R05070, EC 4.2.1.9). Catalysed by dihydroxy-acid dehydratase: ilvD, ilvD2.
Step 10: (S)-3-Methyl-2-oxopentanoic acid <=> L-Isoleucine. L-Isoleucine + 2-Oxoglutarate <=> (S)-3-Methyl-2-oxopentanoic acid + L-Glutamate (R02199, EC 2.6.1.42). Catalysed by branched-chain amino acid aminotransferase: ilvE.

Reaction sequence 3:
Step 1: 5-Phospho-alpha-D-ribose 1-diphosphate + L-Glutamine <=> 5-Phosphoribosylamine. 5-Phosphoribosylamine + Diphosphate + L-Glutamate <=> L-Glutamine + 5-Phospho-alpha-D-ribose 1-diphosphate + H2O (R01072, EC 2.4.2.14). Catalysed by amidophosphoribosyltransferase: purF (HSRCO_2200).
Step 2: 5-Phosphoribosylamine <=> 5'-Phosphoribosylglycinamide. ATP + 5-Phosphoribosylamine + Glycine <=> ADP + Orthophosphate + 5'-Phosphoribosylglycinamide (R04144, EC 6.3.4.13). Catalysed by phosphoribosylamine---glycine ligase: purD (HSRCO_1633), purD2 (HSRCO_2124).
Step 3: 5'-Phosphoribosylglycinamide <=> 5'-Phosphoribosyl-N-formylglycinamide. 10-Formyltetrahydrofolate + 5'-Phosphoribosylglycinamide <=> Tetrahydrofolate + 5'-Phosphoribosyl-N-formylglycinamide (R04325, EC 2.1.2.2). Catalysed by phosphoribosylglycinamide/phosphoribosylaminoimidazolecarboxamide formyltransferase: purH (HSRCO_1060).
Step 4: 5'-Phosphoribosyl-N-formylglycinamide <=> 2-(Formamido)-N1-(5'-phosphoribosyl)acetamidine. ATP + 5'-Phosphoribosyl-N-formylglycinamide + L-Glutamine + H2O <=> ADP + Orthophosphate + 2-(Formamido)-N1-(5'-phosphoribosyl)acetamidine + L-Glutamate (R04463, EC 6.3.5.3). Catalysed by phosphoribosylformylglycinamidine synthase subunit PurS: purS (HSRCO_2586); phosphoribosylformylglycinamidine synthase subunit PurQ / glutaminase: purL2 (HSRCO_2587); phosphoribosylformylglycinamidine synthase subunit PurL: purL (HSRCO_1662).
Step 5: 2-(Formamido)-N1-(5'-phosphoribosyl)acetamidine <=> Aminoimidazole ribotide. ATP + 2-(Formamido)-N1-(5'-phosphoribosyl)acetamidine <=> ADP + Orthophosphate + Aminoimidazole ribotide (R04208, EC 6.3.3.1). Catalysed by phosphoribosylformylglycinamidine cyclo-ligase: purM (HSRCO_1896).
Step 6: Aminoimidazole ribotide <=> 5-Carboxyamino-1-(5-phospho-D-ribosyl)imidazole. ATP + Aminoimidazole ribotide + HCO3- <=> ADP + Orthophosphate + 5-Carboxyamino-1-(5-phospho-D-ribosyl)imidazole (R07404, EC 6.3.4.18). Catalysed by 5-(carboxyamino)imidazole ribonucleotide synthase: purK (HSRCO_1315).
Step 7: 5-Carboxyamino-1-(5-phospho-D-ribosyl)imidazole <=> 1-(5-Phospho-D-ribosyl)-5-amino-4-imidazolecarboxylate (R07405, EC 5.4.99.18). Catalysed by 5-(carboxyamino)imidazole ribonucleotide mutase: purE (HSRCO_1316).
Step 8: 1-(5-Phospho-D-ribosyl)-5-amino-4-imidazolecarboxylate <=> 1-(5'-Phosphoribosyl)-5-amino-4-(N-succinocarboxamide)-imidazole. ATP + 1-(5-Phospho-D-ribosyl)-5-amino-4-imidazolecarboxylate + L-Aspartate <=> ADP + Orthophosphate + 1-(5'-Phosphoribosyl)-5-amino-4-(N-succinocarboxamide)-imidazole (R04591, EC 6.3.2.6). Catalysed by phosphoribosylaminoimidazole-succinocarboxamide synthase: purC (HSRCO_2585).
Step 9: 1-(5'-Phosphoribosyl)-5-amino-4-(N-succinocarboxamide)-imidazole <=> 1-(5'-Phosphoribosyl)-5-amino-4-imidazolecarboxamide. 1-(5'-Phosphoribosyl)-5-amino-4-(N-succinocarboxamide)-imidazole <=> Fumarate + 1-(5'-Phosphoribosyl)-5-amino-4-imidazolecarboxamide (R04559, EC 4.3.2.2). Catalysed by adenylosuccinate lyase: purB (HSRCO_1061).
Step 10: 1-(5'-Phosphoribosyl)-5-amino-4-imidazolecarboxamide <=> 1-(5'-Phosphoribosyl)-5-formamido-4-imidazolecarboxamide. 10-Formyltetrahydrofolate + 1-(5'-Phosphoribosyl)-5-amino-4-imidazolecarboxamide <=> Tetrahydrofolate + 1-(5'-Phosphoribosyl)-5-formamido-4-imidazolecarboxamide (R04560, EC 2.1.2.3). Catalysed by phosphoribosylglycinamide/phosphoribosylaminoimidazolecarboxamide formyltransferase: purH.
Step 11: 1-(5'-Phosphoribosyl)-5-formamido-4-imidazolecarboxamide <=> IMP. IMP + H2O <=> 1-(5'-Phosphoribosyl)-5-formamido-4-imidazolecarboxamide (R01127, EC 3.5.4.10). Catalysed by IMP cyclohydrolase: purO (HSRCO_0010).

Reaction sequence 4:
Step 1: Oxaloacetate <=> Phosphoenolpyruvate. ATP + Oxaloacetate <=> ADP + Phosphoenolpyruvate + CO2 (R00341, EC 4.1.1.49). Catalysed by phosphoenolpyruvate carboxykinase (ATP): pckA (HSRCO_2123).
Step 2: Phosphoenolpyruvate <=> 2-Phospho-D-glycerate. 2-Phospho-D-glycerate <=> Phosphoenolpyruvate + H2O (R00658, EC 4.2.1.11). Catalysed by enolase 1/2/3: eno (HSRCO_1989).
Step 3: 2-Phospho-D-glycerate <=> 3-Phospho-D-glycerate (R01518, EC 5.4.2.12). Catalysed by 2,3-bisphosphoglycerate-independent phosphoglycerate mutase: gpmI (HSRCO_2551).
Step 4: 3-Phospho-D-glycerate <=> 3-Phospho-D-glyceroyl phosphate. ATP + 3-Phospho-D-glycerate <=> ADP + 3-Phospho-D-glyceroyl phosphate (R01512, EC 2.7.2.3). Catalysed by phosphoglycerate kinase: pgk (HSRCO_2058).
Step 5: 3-Phospho-D-glyceroyl phosphate <=> D-Glyceraldehyde 3-phosphate. D-Glyceraldehyde 3-phosphate + Orthophosphate + NAD+ <=> 3-Phospho-D-glyceroyl phosphate + NADH + H+ (R01061, EC 1.2.1.59). Catalysed by glyceraldehyde-3-phosphate dehydrogenase (NAD(P)+) (phosphorylating): gapA (HSRCO_0654). Alternatively: D-Glyceraldehyde 3-phosphate + Orthophosphate + NADP+ <=> 3-Phospho-D-glyceroyl phosphate + NADPH + H+ (R01063, EC 1.2.1.59). Catalysed by glyceraldehyde-3-phosphate dehydrogenase (NAD(P)+) (phosphorylating): gapA.
Step 6: D-Glyceraldehyde 3-phosphate <=> Glycerone phosphate (R01015, EC 5.3.1.1). Catalysed by triosephosphate isomerase (TIM): tpiA (HSRCO_1793).
Step 7: Glycerone phosphate + D-Glyceraldehyde 3-phosphate <=> D-Fructose 1,6-bisphosphate. D-Fructose 1,6-bisphosphate <=> Glycerone phosphate + D-Glyceraldehyde 3-phosphate (R01068, EC 4.1.2.13). Catalysed by fructose-bisphosphate aldolase, class I: HSRCO_1341; fructose-bisphosphate aldolase / 2-amino-3,7-dideoxy-D-threo-hept-6-ulosonate synthase: HSRCO_0970.
Step 8: D-Fructose 1,6-bisphosphate <=> D-Fructose 6-phosphate. D-Fructose 1,6-bisphosphate + H2O <=> D-Fructose 6-phosphate + Orthophosphate (R00762, EC 3.1.3.11). Catalysed by fructose-1,6-bisphosphatase I: fbp (HSRCO_1342).

Reaction sequence 5 (genes listed for only part of it):
Step 1: Acetyl-CoA <=> Acetoacetyl-CoA. 2 Acetyl-CoA <=> CoA + Acetoacetyl-CoA (R00238, EC 2.3.1.16, 2.3.1.9). Catalysed by acetyl-CoA C-acetyltransferase: paaJ (HSRCO_1337), paaJ2 (HSRCO_1726); acetyl-CoA acyltransferase: paaJ3 (HSRCO_2641), paaJ4 (HSRCO_2698).
Step 2: Acetoacetyl-CoA + Acetyl-CoA <=> (S)-3-Hydroxy-3-methylglutaryl-CoA. (S)-3-Hydroxy-3-methylglutaryl-CoA + CoA <=> Acetyl-CoA + H2O + Acetoacetyl-CoA (R01978, EC 2.3.3.10). Catalysed by hydroxymethylglutaryl-CoA synthase: pksG (HSRCO_2304).
Step 3: (S)-3-Hydroxy-3-methylglutaryl-CoA => (R)-Mevalonate. (R)-Mevalonate + CoA + 2 NADP+ <=> (S)-3-Hydroxy-3-methylglutaryl-CoA + 2 NADPH + 2 H+ (R02082, EC 1.1.1.34). Catalysed by hydroxymethylglutaryl-CoA reductase (NADPH): hmg1-2 (HSRCO_2549). Alternatively: (R)-Mevalonate + CoA + 2 NAD+ <=> (S)-3-Hydroxy-3-methylglutaryl-CoA + 2 NADH + 2 H+ (R02081, EC 1.1.1.88). Catalysed by hydroxymethylglutaryl-CoA reductase: hmg1 (HSRCO_0078).
Step 4: (R)-Mevalonate <=> (R)-5-Phosphomevalonate. ATP + (R)-Mevalonate <=> ADP + (R)-5-Phosphomevalonate (R02245, EC 2.7.1.36). Catalysed by mevalonate kinase: erg12 (HSRCO_1992).
Step 5: (R)-5-Phosphomevalonate <=> trans-Anhydromevalonate 5-phosphate. (R)-5-Phosphomevalonate <=> trans-Anhydromevalonate 5-phosphate + H2O (R12894, EC 4.2.1.182). Catalysed by phosphomecalonate degydratase small subunit: HSRCO_1217; phosphomecalonate degydratase large subunit: HSRCO_1216.
Step 6: trans-Anhydromevalonate 5-phosphate <=> Isopentenyl phosphate. trans-Anhydromevalonate 5-phosphate <=> Isopentenyl phosphate + CO2 (R12895, EC 4.1.1.126). Catalysed by flavin prenyltransferase: ubiX (HSRCO_1218); anhydromevalonate phosphate decarboxylase: ubiD2 (HSRCO_1215).
- Alternative to steps 5-6: (R)-5-Phosphomevalonate <=> Isopentenyl phosphate. (R)-5-Phosphomevalonate + ATP <=> Isopentenyl phosphate + ADP + Orthophosphate + CO2 (R10561, EC 4.1.1.99). Catalysed by phosphomevalonate decarboxylase: mvd1 (HSRCO_1219).
Step 7: From the product of step 3: (R)-Mevalonate <=> (R)-Mevalonate 3-phosphate. Reaction R10779. No gene is listed for this step.
Step 8: (R)-Mevalonate 3-phosphate <=> (R)-Mevalonate 3,5-bisphosphate. Reaction R10780. No gene is listed for this step.
Step 9: (R)-Mevalonate 3,5-bisphosphate <=> Isopentenyl phosphate. Reaction R10781. No gene is listed for this step.
Step 10: Isopentenyl phosphate <=> Isopentenyl diphosphate. ATP + Isopentenyl phosphate <=> ADP + Isopentenyl diphosphate (R10093, EC 2.7.4.26). Catalysed by isopentenyl phosphate kinase: HSRCO_1993.
Step 11: Isopentenyl diphosphate <=> Dimethylallyl diphosphate (R01123, EC 5.3.3.2). Catalysed by isopentenyl-diphosphate Delta-isomerase: idi (HSRCO_2501).

Reaction sequence 6:
Step 1: 3-Methyl-2-oxobutanoic acid <=> 2-Dehydropantoate. 5,10-Methylenetetrahydrofolate + 3-Methyl-2-oxobutanoic acid + H2O <=> Tetrahydrofolate + 2-Dehydropantoate (R01226, EC 2.1.2.11). Catalysed by 3-methyl-2-oxobutanoate hydroxymethyltransferase: panB (HSRCO_2208).
Step 2: 2-Dehydropantoate <=> (R)-Pantoate. (R)-Pantoate + NADP+ <=> 2-Dehydropantoate + NADPH + H+ (R02472, EC 1.1.1.169). Catalysed by 2-dehydropantoate 2-reductase: apbA (HSRCO_1381), apbA2 (HSRCO_1628).
Step 3: (R)-Pantoate <=> (R)-4-Phosphopantoate. ATP + (R)-Pantoate <=> ADP + (R)-4-Phosphopantoate (R09378, EC 2.7.1.169). Catalysed by pantoate kinase: HSRCO_0923.
Step 4: (R)-4-Phosphopantoate <=> D-4'-Phosphopantothenate. ATP + (R)-4-Phosphopantoate + beta-Alanine <=> AMP + Diphosphate + D-4'-Phosphopantothenate (R09379, EC 6.3.2.36). Catalysed by 4-phosphopantoate---beta-alanine ligase: HSRCO_0919.
Step 5: D-4'-Phosphopantothenate <=> (R)-4'-Phosphopantothenoyl-L-cysteine. CTP + D-4'-Phosphopantothenate + L-Cysteine <=> CMP + Diphosphate + (R)-4'-Phosphopantothenoyl-L-cysteine (R04231, EC 6.3.2.5). Catalysed by phosphopantothenoylcysteine decarboxylase / phosphopantothenate---cysteine ligase: dfp (HSRCO_1207).
Step 6: (R)-4'-Phosphopantothenoyl-L-cysteine <=> Pantetheine 4'-phosphate. (R)-4'-Phosphopantothenoyl-L-cysteine <=> Pantetheine 4'-phosphate + CO2 (R03269, EC 4.1.1.36). Catalysed by phosphopantothenoylcysteine decarboxylase / phosphopantothenate---cysteine ligase: dfp.
Step 7: Pantetheine 4'-phosphate <=> Dephospho-CoA. ATP + Pantetheine 4'-phosphate <=> Diphosphate + Dephospho-CoA (R03035, EC 2.7.7.3). Catalysed by pantetheine-phosphate adenylyltransferase: cab4 (HSRCO_2075).
Step 8: Dephospho-CoA <=> CoA. GTP + Dephospho-CoA <=> GDP + CoA (R12608, EC 2.7.1.237). Catalysed by GTP-dependent dephospho-CoA kinase: HSRCO_2629.

Reaction sequence 7:
Step 1: Acetyl-CoA + Oxaloacetate <=> Citrate. Reaction R00351 (gltA, gltA2), as in step 1 of reaction sequence 1.
Step 2: Citrate <=> cis-Aconitate. Reaction R01325 (acnA), as in step 2 of reaction sequence 1.
Step 3: cis-Aconitate <=> Isocitrate. Reaction R01900 (acnA), as in step 2 of reaction sequence 1.
Step 4: Isocitrate <=> Glyoxylate. Isocitrate <=> Succinate + Glyoxylate (R00479, EC 4.1.3.1). Catalysed by isocitrate/methylisocitrate lyase: prpB (HSRCO_2657).
Step 5: Acetyl-CoA + Glyoxylate <=> (S)-Malate. L-Malyl-CoA <=> Acetyl-CoA + Glyoxylate (R00473, EC 4.1.3.24). Catalysed by bifunctional (S)-malyl-CoA lyase/thioesterase: mcl2 (HSRCO_2658). Then: L-Malyl-CoA + H2O <=> (S)-Malate + CoA (R10612, EC 3.1.2.30). Catalysed by bifunctional (S)-malyl-CoA lyase/thioesterase: mcl2.
Step 6: (S)-Malate <=> Oxaloacetate. Reaction R00342 (mdh), as in step 10 of reaction sequence 1.

Reaction sequence 8:
Step 1: Chorismate <=> Anthranilate. Chorismate + Ammonia <=> Anthranilate + Pyruvate + H2O (R00985, EC 4.1.3.27). Catalysed by anthranilate synthase component I: trpE (HSRCO_2330); anthranilate synthase component II: pabA (HSRCO_2329). Alternatively: Chorismate + L-Glutamine <=> Anthranilate + Pyruvate + L-Glutamate (R00986, EC 4.1.3.27). Catalysed by anthranilate synthase component I: trpE; anthranilate synthase component II: pabA.
Step 2: Anthranilate <=> N-(5-Phospho-D-ribosyl)anthranilate. N-(5-Phospho-D-ribosyl)anthranilate + Diphosphate <=> Anthranilate + 5-Phospho-alpha-D-ribose 1-diphosphate (R01073, EC 2.4.2.18). Catalysed by anthranilate phosphoribosyltransferase: trpD (HSRCO_2332).
Step 3: N-(5-Phospho-D-ribosyl)anthranilate <=> 1-(2-Carboxyphenylamino)-1-deoxy-D-ribulose 5-phosphate (R03509, EC 5.3.1.24). Catalysed by phosphoribosylanthranilate isomerase: trpF (HSRCO_2331).
Step 4: 1-(2-Carboxyphenylamino)-1-deoxy-D-ribulose 5-phosphate <=> Indoleglycerol phosphate. 1-(2-Carboxyphenylamino)-1-deoxy-D-ribulose 5-phosphate <=> Indoleglycerol phosphate + CO2 + H2O (R03508, EC 4.1.1.48). Catalysed by indole-3-glycerol phosphate synthase: trpC (HSRCO_0967).
Step 5: Indoleglycerol phosphate <=> L-Tryptophan. L-Serine + Indoleglycerol phosphate <=> L-Tryptophan + D-Glyceraldehyde 3-phosphate + H2O (R02722, EC 4.2.1.20). Catalysed by tryptophan synthase alpha chain: trpA (HSRCO_0969); tryptophan synthase beta chain: trpB (HSRCO_0629), trpB2 (HSRCO_0968).

Reaction sequence 9:
Step 1: L-Glutamine <=> Carbamoyl phosphate. 2 ATP + L-Glutamine + HCO3- + H2O <=> 2 ADP + Orthophosphate + L-Glutamate + Carbamoyl phosphate (R00575, EC 6.3.5.5). Catalysed by carbamoyl-phosphate synthase large subunit: carB (HSRCO_1833), carB2 (HSRCO_2497); carbamoyl-phosphate synthase small subunit: carA (HSRCO_2499).
Step 2: Carbamoyl phosphate <=> N-Carbamoyl-L-aspartate. Carbamoyl phosphate + L-Aspartate <=> Orthophosphate + N-Carbamoyl-L-aspartate (R01397, EC 2.1.3.2). Catalysed by aspartate carbamoyltransferase catalytic subunit: pyrB (HSRCO_2103); aspartate carbamoyltransferase regulatory subunit: pyrI (HSRCO_2102).
Step 3: N-Carbamoyl-L-aspartate <=> (S)-Dihydroorotate. (S)-Dihydroorotate + H2O <=> N-Carbamoyl-L-aspartate (R01993, EC 3.5.2.3). Catalysed by dihydroorotase: allB (HSRCO_0406).
Step 4: (S)-Dihydroorotate <=> Orotate. (S)-Dihydroorotate + Quinone <=> Orotate + Hydroquinone (R01868, EC 1.3.5.2). Catalysed by dihydroorotate dehydrogenase: pyrD (HSRCO_2680).
Step 5: Orotate + 5-Phospho-alpha-D-ribose 1-diphosphate <=> Orotidine 5'-phosphate. Orotidine 5'-phosphate + Diphosphate <=> Orotate + 5-Phospho-alpha-D-ribose 1-diphosphate (R01870, EC 2.4.2.10). Catalysed by orotate phosphoribosyltransferase: pyrE (HSRCO_0359).
Step 6: Orotidine 5'-phosphate <=> UMP. Orotidine 5'-phosphate <=> UMP + CO2 (R00965, EC 4.1.1.23). Catalysed by orotidine-5'-phosphate decarboxylase: pyrF (HSRCO_2412).

Reaction sequence 10:
Step 1: L-Aspartate <=> 4-Phospho-L-aspartate. ATP + L-Aspartate <=> ADP + 4-Phospho-L-aspartate (R00480, EC 2.7.2.4). Catalysed by aspartate kinase: lysC (HSRCO_0007).
Step 2: 4-Phospho-L-aspartate <=> L-Aspartate 4-semialdehyde. L-Aspartate 4-semialdehyde + Orthophosphate + NADP+ <=> 4-Phospho-L-aspartate + NADPH + H+ (R02291, EC 1.2.1.11). Catalysed by aspartate-semialdehyde dehydrogenase: asd (HSRCO_2248).
Step 3: L-Aspartate 4-semialdehyde <=> L-Homoserine. L-Homoserine + NAD+ <=> L-Aspartate 4-semialdehyde + NADH + H+ (R01773, EC 1.1.1.3). Catalysed by homoserine dehydrogenase: thrA (HSRCO_0555). Alternatively: L-Homoserine + NADP+ <=> L-Aspartate 4-semialdehyde + NADPH + H+ (R01775, EC 1.1.1.3). Catalysed by homoserine dehydrogenase: thrA.
Step 4: L-Homoserine <=> O-Phospho-L-homoserine. ATP + L-Homoserine <=> ADP + O-Phospho-L-homoserine (R01771, EC 2.7.1.39). Catalysed by homoserine kinase: thrB (HSRCO_2488).
Step 5: O-Phospho-L-homoserine <=> L-Threonine. O-Phospho-L-homoserine + H2O <=> L-Threonine + Orthophosphate (R01466, EC 4.2.3.1). Catalysed by threonine synthase: thrC (HSRCO_0366), thrC2 (HSRCO_1174), thrC3 (HSRCO_1878), thrC4 (HSRCO_2864).

Reaction sequence 11:
Step 1: 5-Amino-6-(1-D-ribitylamino)uracil <=> 5-Amino-5-(4-hydroxybenzyl)-6-(D-ribitylimino)-5,6-dihydrouracil. 5-Amino-6-(1-D-ribitylamino)uracil + L-Tyrosine + S-Adenosyl-L-methionine <=> 5-Amino-5-(4-hydroxybenzyl)-6-(D-ribitylimino)-5,6-dihydrouracil + Iminoglycine + L-Methionine + 5'-Deoxyadenosine (R12161, EC 2.5.1.147). Catalysed by 5-amino-6-(D-ribitylamino)uracil---L-tyrosine 4-hydroxyphenyl transferase: thiH2 (HSRCO_2584).
Step 2: 5-Amino-5-(4-hydroxybenzyl)-6-(D-ribitylimino)-5,6-dihydrouracil <=> 7,8-Didemethyl-8-hydroxy-5-deazariboflavin. 5-Amino-5-(4-hydroxybenzyl)-6-(D-ribitylimino)-5,6-dihydrouracil + S-Adenosyl-L-methionine <=> 7,8-Didemethyl-8-hydroxy-5-deazariboflavin + Ammonia + L-Methionine + 5'-Deoxyadenosine (R12162, EC 4.3.1.32). Catalysed by 7,8-didemethyl-8-hydroxy-5-deazariboflavin synthase: thiH (HSRCO_2581).
Step 3: New starting compound: (2S)-2-Phospholactate <=> (2S)-Lactyl-2-diphospho-5'-guanosine. (2S)-2-Phospholactate + GTP <=> (2S)-Lactyl-2-diphospho-5'-guanosine + Diphosphate (R09397, EC 2.7.7.68). Catalysed by 2-phospho-L-lactate/phosphoenolpyruvate guanylyltransferase: HSRCO_2580.
Step 4: (2S)-Lactyl-2-diphospho-5'-guanosine + 7,8-Didemethyl-8-hydroxy-5-deazariboflavin <=> Coenzyme F420-0. 7,8-Didemethyl-8-hydroxy-5-deazariboflavin + (2S)-Lactyl-2-diphospho-5'-guanosine <=> Coenzyme F420-0 + GMP (R09398, EC 2.7.8.28). Catalysed by LPPG:FO 2-phospho-L-lactate transferase: cofD (HSRCO_2256).
Step 5: Coenzyme F420-0 <=> Coenzyme F420-1. Coenzyme F420-0 + GTP + L-Glutamate <=> Coenzyme F420-1 + GDP + Orthophosphate (R09399, EC 6.3.2.31). Catalysed by coenzyme F420-0:L-glutamate ligase / coenzyme F420-1:gamma-L-glutamate ligase: cofE (HSRCO_0594).
Step 6: Coenzyme F420-1 <=> Coenzyme F420. Coenzyme F420-1 + GTP + L-Glutamate <=> Coenzyme F420 + GDP + Orthophosphate (R09400, EC 6.3.2.34). Catalysed by coenzyme F420-0:L-glutamate ligase / coenzyme F420-1:gamma-L-glutamate ligase: cofE.

Reaction sequence 12:
Step 1: Lycopene <=> Dihydroisopentenyldehydrorhodopin. Dimethylallyl diphosphate + Lycopene + H2O <=> Dihydroisopentenyldehydrorhodopin + Diphosphate (R12285, EC 2.5.1.150). Catalysed by lycopene elongase/hydratase (dihydrobisanhydrobacterioruberin-forming): ubiA (HSRCO_0376).
Step 2: Dihydroisopentenyldehydrorhodopin <=> Isopentenyldehydrorhodopin. Dihydroisopentenyldehydrorhodopin + Acceptor <=> Isopentenyldehydrorhodopin + Reduced acceptor (R12708, EC 1.3.99.37). Catalysed by 1-hydroxy-2-isopentenylcarotenoid 3,4-desaturase: HSRCO_0377.
Step 3: Isopentenyldehydrorhodopin <=> Dihydrobisanhydrobacterioruberin. Dimethylallyl diphosphate + Isopentenyldehydrorhodopin + H2O <=> Dihydrobisanhydrobacterioruberin + Diphosphate (R12286, EC 2.5.1.150). Catalysed by lycopene elongase/hydratase (dihydrobisanhydrobacterioruberin-forming): ubiA.
Step 4: Dihydrobisanhydrobacterioruberin <=> Bisanhydrobacterioruberin. Dihydrobisanhydrobacterioruberin + Acceptor <=> Bisanhydrobacterioruberin + Reduced acceptor (R12709, EC 1.3.99.37). Catalysed by 1-hydroxy-2-isopentenylcarotenoid 3,4-desaturase: HSRCO_0377.
Step 5: Bisanhydrobacterioruberin <=> Monoanhydrobacterioruberin. Monoanhydrobacterioruberin <=> Bisanhydrobacterioruberin + H2O (R12712, EC 4.2.1.161). Catalysed by bisanhydrobacterioruberin hydratase: HSRCO_0375.
Step 6: Monoanhydrobacterioruberin <=> Bacterioruberin. Bacterioruberin <=> Monoanhydrobacterioruberin + H2O (R12711, EC 4.2.1.161). Catalysed by bisanhydrobacterioruberin hydratase: HSRCO_0375.

Reaction sequence 13:
Step 1: UMP <=> UDP. ATP + UMP <=> ADP + UDP (R00158, EC 2.7.4.22). Catalysed by uridylate kinase: pyrH (HSRCO_2603).
Step 2: UDP <=> UTP. ATP + UDP <=> ADP + UTP (R00156, EC 2.7.4.6). Catalysed by nucleoside-diphosphate kinase: ndk (HSRCO_2004).
Step 3: UTP <=> CTP. ATP + UTP + Ammonia <=> ADP + Orthophosphate + CTP (R00571, EC 6.3.4.2). Catalysed by CTP synthase: pyrG (HSRCO_2517). Alternatively: ATP + UTP + L-Glutamine + H2O <=> ADP + Orthophosphate + CTP + L-Glutamate (R00573, EC 6.3.4.2). Catalysed by CTP synthase: pyrG.
Step 4: CTP <=> CDP. ATP + CDP <=> ADP + CTP (R00570, EC 2.7.4.6). Catalysed by nucleoside-diphosphate kinase: ndk.

Reaction sequence 14:
Step 1: L-Glutamate <=> LysW-L-glutamate. L-Glutamate + alpha-Aminoadipate carrier protein LysW + ATP <=> LysW-L-glutamate + ADP + Orthophosphate (R10929, EC 6.3.2.60). Catalysed by glutamate---[amino group carrier protein] ligase: rimK3 (HSRCO_2859).
Step 2: LysW-L-glutamate <=> LysW-L-glutamyl 5-phosphate. LysW-L-glutamate + ATP <=> LysW-L-glutamyl 5-phosphate + ADP (R10930, EC 2.7.2.19). Catalysed by [amino group carrier protein]-L-2-aminoadipate/L-glutamate 6-kinase: argB (HSRCO_2861).
Step 3: LysW-L-glutamyl 5-phosphate <=> LysW-L-glutamate 5-semialdehyde. LysW-L-glutamyl 5-phosphate + NADPH + H+ <=> LysW-L-glutamate 5-semialdehyde + NADP+ + Orthophosphate (R10931, EC 1.2.1.106). Catalysed by [amino group carrier protein]-6-phospho-L-2-aminoadipate/5-phospho-L-glutamate reductase: argC (HSRCO_2860).
Step 4: LysW-L-glutamate 5-semialdehyde <=> LysW-L-ornithine. LysW-L-glutamate 5-semialdehyde + L-Glutamate <=> LysW-L-ornithine + 2-Oxoglutarate (R10932, EC 2.6.1.-). Catalysed by [amino-group carrier protein]-gamma-(L-lysyl/L-ornithyl)-L-glutamate aminotransferase: argD (HSRCO_2862).
Step 5: LysW-L-ornithine <=> L-Ornithine. LysW-L-ornithine + H2O <=> L-Ornithine + alpha-Aminoadipate carrier protein LysW (R10933, EC 3.5.1.132). Catalysed by [amino group carrier protein]-lysine/ornithine hydrolase: argE4 (HSRCO_2863).

Reaction sequence 15:
Step 1: GTP <=> (8S)-3',8-Cyclo-7,8-dihydroguanosine 5'-triphosphate. GTP + S-Adenosyl-L-methionine + Reduced acceptor <=> (8S)-3',8-Cyclo-7,8-dihydroguanosine 5'-triphosphate + 5'-Deoxyadenosine + L-Methionine + Acceptor (R09394, EC 4.1.99.22). Catalysed by GTP 3',8-cyclase: moaA (HSRCO_1977).
Step 2: (8S)-3',8-Cyclo-7,8-dihydroguanosine 5'-triphosphate <=> Precursor Z. (8S)-3',8-Cyclo-7,8-dihydroguanosine 5'-triphosphate + H2O <=> Precursor Z + Diphosphate (R11372, EC 4.6.1.17). Catalysed by cyclic pyranopterin monophosphate synthase: moaC (HSRCO_2090).
Step 3: Precursor Z <=> Molybdopterin. Precursor Z + 2 Thiocarboxy-[sulfur-carrier protein] <=> Molybdopterin + 2 Sulfur-carrier protein (R09395, EC 2.8.1.12). Catalysed by molybdopterin synthase catalytic subunit: moaE (HSRCO_2602).
Step 4: Molybdopterin <=> Adenylated molybdopterin. ATP + Molybdopterin <=> Diphosphate + Adenylated molybdopterin (R09726, EC 2.7.7.75). Catalysed by molybdopterin adenylyltransferase: moaB (HSRCO_2505).
Step 5: Adenylated molybdopterin <=> Molybdoenzyme molybdenum cofactor. Adenylated molybdopterin + Molybdate <=> Molybdoenzyme molybdenum cofactor + AMP + H2O (R09735, EC 2.10.1.1). Catalysed by molybdopterin molybdotransferase: moeA (HSRCO_2452), moeA2 (HSRCO_2453).

Reaction sequence 16 (genes listed for only part of it):
Step 1: Uridine <=> alpha-D-Ribose 1-phosphate. Uridine + Orthophosphate <=> Uracil + alpha-D-Ribose 1-phosphate (R01876, EC 2.4.2.3). Catalysed by uridine phosphorylase: udp (HSRCO_1922).
Step 2: New starting compound: Guanosine <=> alpha-D-Ribose 1-phosphate. Guanosine + Orthophosphate <=> Guanine + alpha-D-Ribose 1-phosphate (R02147, EC 2.4.2.15). Catalysed by guanosine phosphorylase: udp2 (HSRCO_2534).
Step 3: alpha-D-Ribose 1-phosphate <=> D-Ribose 1,5-bisphosphate. alpha-D-Ribose 1-phosphate + ATP <=> D-Ribose 1,5-bisphosphate + ADP (R13089, EC 2.7.1.239). Catalysed by alpha-D-ribose-1-phosphate 5-kinase (ATP): rbsK2 (HSRCO_2535).
Step 4: New starting compound: AMP <=> D-Ribose 1,5-bisphosphate. Reaction R10836. No gene is listed for this step.
Step 5: New starting compound: CMP <=> D-Ribose 1,5-bisphosphate. Reaction R10837. No gene is listed for this step.
Step 6: New starting compound: UMP <=> D-Ribose 1,5-bisphosphate. Reaction R10838. No gene is listed for this step.
Step 7: D-Ribose 1,5-bisphosphate <=> D-Ribulose 1,5-bisphosphate (R10555, EC 5.3.1.29). Catalysed by ribose 1,5-bisphosphate isomerase: gcd2-3 (HSRCO_2537).
Step 8: D-Ribulose 1,5-bisphosphate <=> 3-Phospho-D-glycerate. D-Ribulose 1,5-bisphosphate + Oxygen <=> 3-Phospho-D-glycerate + 2-Phosphoglycolate (R03140, EC 4.1.1.39). Catalysed by ribulose-bisphosphate carboxylase large chain: rbcL (HSRCO_1343).
Step 9: From the product of step 7: D-Ribulose 1,5-bisphosphate <=> D-Ribulose 1-phosphate. Reaction R13090. No gene is listed for this step.
Step 10: D-Ribulose 1-phosphate <=> Glycerone phosphate. Reaction R12696. No gene is listed for this step.

Reaction sequence 17:
Step 1: IMP <=> N6-(1,2-Dicarboxyethyl)-AMP. GTP + IMP + L-Aspartate <=> GDP + Orthophosphate + N6-(1,2-Dicarboxyethyl)-AMP (R01135, EC 6.3.4.4). Catalysed by adenylosuccinate synthase: purA (HSRCO_1642).
Step 2: N6-(1,2-Dicarboxyethyl)-AMP <=> AMP. N6-(1,2-Dicarboxyethyl)-AMP <=> Fumarate + AMP (R01083, EC 4.3.2.2). Catalysed by adenylosuccinate lyase: purB.

This pathway is Metabolic pathways - Halanaeroarchaeum sp. HSR-CO.
KEGG pathway hahs01100
Class: Pathway map
